Generated by homology with MetaCyc database (JunGeng/Microbiota-D3): reductive TCA cycle II
Organism: an organism or community that the file does not name
4 reactions and 3 genes.

1. fumarase;fumarate hydratase;fumarase C;fumarase A;fumarase B (FUMHYDR-RXN), EC 4.2.1.2
   (S)-malate <=> fumarate + H2O  (system)
   Genes: WP_004609440.1

2. citrate hydro-lyase;citrate dehydratase;citrate hydro-lyase (cis-aconitate-forming);aconitase;aconitate hydratase;Cytoplasmic aconitate hydratase (ACONITATEDEHYDR-RXN)
   citrate <=> cis-aconitate + H2O  (system)
   Genes: WP_039904729.1

3. D-threo-isocitrate hydro-lyase (cis-aconitate-forming);aconitate hydratase;aconitase (ACONITATEHYDR-RXN)
   cis-aconitate + H2O <=> D-threo-isocitrate  (system)
   Genes: WP_039904729.1

4. pyruvate synthase;pyruvate:ferredoxin oxidoreductase;pyruvate ferredoxin oxidoreductase;pyruvate-ferredoxin oxidoreductase (PYRUFLAVREDUCT-RXN), EC 1.2.7.1
   coenzyme A + 2 Oxidized-ferredoxins + pyruvate <=> acetyl-CoA + CO2 + H+ + 2 Reduced-ferredoxins  (system)
   Genes: WP_004608867.1